One subsystem of KBase model GCF_000011905.1, a genome-scale metabolic model of Dehalococcoides mccartyi 195: 31 reactions and 20 genes.
The model file names no subsystems; reactions are grouped by the subsystem or pathway that their identifiers have in BiGG, VMH, KEGG or MetaCyc, so a group may be only a fragment of its pathway.

1. ATP:AMP phosphotransferase, EC 2.7.4.3
   ATP + AMP + H+ <=> 2 ADP  (cytosol)
   Genes: DET_RS02660

2. Adenine aminohydrolase, EC 3.5.4.2
   H2O + H+ + Adenine => NH3 + HYXN  (cytosol)
   Genes: ade

3. IMP:diphosphate phospho-D-ribosyltransferase, EC 2.4.2.8
   PRPP + HYXN => PPi + H+ + IMP  (cytosol)
   Genes: DET_RS03910 and hpt

4. IMP:L-aspartate ligase (GDP-forming), EC 6.3.4.4
   GTP + L-Aspartate + IMP => Phosphate + GDP + 2 H+ + Adenylosuccinate  (cytosol)
   Genes: DET_RS05075

5. N6-(1,2-dicarboxyethyl)AMP AMP-lyase (fumarate-forming), EC 4.3.2.2
   Adenylosuccinate <=> AMP + Fumarate  (cytosol)
   Genes: purB

6. 1-(5'-Phosphoribosyl)-5-amino-4-(N-succinocarboxamide)-imidazole AMP-lyase, EC 4.3.2.2
   SAICAR <=> H+ + Fumarate + AICAR  (cytosol)
   Genes: purB

7. 10-Formyltetrahydrofolate:5'-phosphoribosyl-5-amino-4-imidazolecarboxamide formyltransferase, EC 2.1.2.3
   10-Formyltetrahydrofolate + AICAR <=> Tetrahydrofolate + FAICAR  (cytosol)
   Genes: purH

8. 10-Formyltetrahydrofolate:5'-phosphoribosylglycinamide formyltransferase, EC 2.1.2.2
   10-Formyltetrahydrofolate + GAR <=> H+ + Tetrahydrofolate + N-Formyl-GAR  (cytosol)
   Genes: purN and purU

9. 5'-Phosphoribosylformylglycinamide:L-glutamine amido-ligase (ADP-forming), EC 6.3.5.3
   H2O + ATP + L-Glutamine + N-Formyl-GAR => ADP + Phosphate + L-Glutamate + H+ + 5'-Phosphoribosylformylglycinamidine  (cytosol)
   Genes: purL and purQ

10. 2-(Formamido)-N1-(5-phosphoribosyl)acetamidine cyclo-ligase (ADP-forming), EC 6.3.3.1
   ATP + 5'-Phosphoribosylformylglycinamidine <=> ADP + Phosphate + H+ + AIR  (cytosol)
   Genes: purM

11. IMP 1,2-hydrolase (decyclizing), EC 2.1.2.3, 3.5.4.10
   H2O + IMP <=> FAICAR  (cytosol)
   Genes: purH

12. IMP:NAD+ oxidoreductase, EC 1.1.1.205
   H2O + NAD + IMP => NADH + H+ + XMP  (cytosol)

13. Xanthosine-5'-phosphate:L-glutamine amido-ligase (AMP-forming), EC 6.3.5.2
   H2O + ATP + L-Glutamine + XMP => PPi + AMP + L-Glutamate + 3 H+ + GMP  (cytosol)

14. ATP:GMP phosphotransferase, EC 2.7.4.8
   ATP + H+ + GMP <=> ADP + GDP  (cytosol)
   Genes: DET_RS00160

15. 1-(5-Phospho-D-ribosyl)-5-amino-4-imidazolecarboxylate carboxy-lyase, EC 4.1.1.21
   H+ + 5'-Phosphoribosyl-4-carboxy-5-aminoimidazole => CO2 + AIR  (cytosol)
   Genes: purE or purE

16. rxn04457
   5-Hydroxy-2-oxo-4-ureido-2,5-dihydro-1H-imidazole-5-carboxylate => CO2 + (R)-Allantoin  (cytosol)

17. 5-phosphoribosylamine:diphosphate phospho-alpha-D-ribosyltransferase (glutamate-amidating), EC 2.4.2.14
   H2O + L-Glutamine + PRPP => PPi + L-Glutamate + H+ + 5-Phosphoribosylamine  (cytosol)
   Genes: purF

18. 5-Phospho-D-ribosylamine:glycine ligase (ADP-forming), EC 6.3.4.13
   ATP + Glycine + 5-Phosphoribosylamine => ADP + Phosphate + H+ + GAR  (cytosol)
   Genes: purD

19. ATP:GDP phosphotransferase, EC 2.7.4.6
   ATP + GDP <=> ADP + GTP  (cytosol)
   Genes: ndk

20. ATP:(d)GMP phosphotransferase, EC 2.7.4.12, 2.7.4.8
   ATP + H+ + dGMP <=> ADP + dGDP  (cytosol)
   Genes: DET_RS00160

21. ATP:dGDP phosphotransferase, EC 2.7.4.6
   ATP + dGDP <=> ADP + dGTP  (cytosol)
   Genes: ndk

22. GMP:diphosphate 5-phospho-alpha-D-ribosyltransferase, EC 2.4.2.22, 2.4.2.7, 2.4.2.8
   PRPP + Guanine => PPi + H+ + GMP  (cytosol)
   Genes: DET_RS03910 and hpt

23. 1-(5-Phosphoribosyl)-5-amino-4-carboxyimidazole:L-aspartate ligase (ADP-forming), EC 6.3.2.6
   ATP + L-Aspartate + 5'-Phosphoribosyl-4-carboxy-5-aminoimidazole => ADP + Phosphate + H+ + SAICAR  (cytosol)
   Genes: DET_RS04385

24. XMP:pyrophosphate phosphoribosyltransferase, EC 2.4.2.22, 2.4.2.8
   PRPP + XAN => PPi + H+ + XMP  (cytosol)
   Genes: DET_RS03910 and hpt

25. ATP:IDP phosphotransferase, EC 2.7.4.6
   ATP + IDP <=> ADP + ITP  (cytosol)
   Genes: ndk

26. ADPribose ribophosphohydrolase, EC 3.6.1.-, 3.6.1.13, 3.6.1.21
   H2O + ADPribose => AMP + 2 H+ + ribose-5-phosphate  (cytosol)
   Genes: DET_RS02475

27. ATP:GTP 3'-diphosphotransferase, EC 2.7.6.5
   ATP + GTP <=> AMP + 2 H+ + Guanosine 5'-triphosphate,3'-diphosphate  (cytosol)
   Genes: DET_RS00025

28. ATP:dAMP phosphotransferase, EC 2.7.4.11, 2.7.4.3
   ATP + H+ + dAMP <=> ADP + dADP  (cytosol)
   Genes: DET_RS02660

29. ATP:dADP phosphotransferase, EC 2.7.4.6
   ATP + dADP <=> ADP + dATP  (cytosol)
   Genes: ndk

30. 2'-Deoxyguanosine 5'-triphosphate:oxydized-thioredoxin 2'-oxidoreductase, EC 1.17.4.2
   GTP + trdrd => H2O + dGTP + trdox  (cytosol)

31. 2'-Deoxyadenosine 5'-triphosphate:oxydized-thioredoxin 2'-oxidoreductase, EC 1.17.4.2
   ATP + trdrd => H2O + dATP + trdox  (cytosol)

Subsystem: Purine metabolism